Pathway: Bacterial secretion system - Acinetobacter sp. LUNF3
KEGG pathway acif03070
Organism: Acinetobacter sp. LUNF3 (Prokaryotes > Bacteria > other Gammaproteobacteria > Acinetobacter)
Genes are placed on KEGG's reference pathway by orthology. The organism may not use every step.
Only part of this genome's gene assignments is listed here.
Class: Environmental Information Processing > Membrane transport

[Genes]
* gspD (MN200_01510): general secretion pathway protein D [K02453]
* gspF (MN200_02050): general secretion pathway protein F [K02455]
* gspI (MN200_07325): general secretion pathway protein I [K02458]
* gspJ (MN200_07330): general secretion pathway protein J [K02459]
* gspK (MN200_07335): general secretion pathway protein K [K02460]
* gspL (MN200_10550): general secretion pathway protein L [K02461]
* secA (MN200_13230): preprotein translocase subunit SecA [K03070; EC 7.4.2.8]
* secB (MN200_13680): preprotein translocase subunit SecB [K03071]
* secE (MN200_01560): preprotein translocase subunit SecE [K03073]
* secF (MN200_13500): preprotein translocase subunit SecF [K03074]
* secG (MN200_01840): preprotein translocase subunit SecG [K03075]
* secY (MN200_14070): preprotein translocase subunit SecY [K03076]
* ffh (MN200_12750): signal recognition particle subunit SRP54 [K03106; EC 3.6.5.4]
* ftsY (MN200_08245): fused signal recognition particle receptor [K03110]
* tatA (MN200_02615): sec-independent protein translocase protein TatA [K03116]
* tatB (MN200_02610): sec-independent protein translocase protein TatB [K03117]
* tatC (MN200_02605): sec-independent protein translocase protein TatC [K03118]
* yajC (MN200_13490): preprotein translocase subunit YajC [K03210]
* yidC (MN200_16120): YidC/Oxa1 family membrane protein insertase [K03217]
* tssM (MN200_07950): type VI secretion system protein ImpL [K11891]
* icmH (MN200_08010): type VI secretion system protein ImpK [K11892]
* tssH (MN200_07995): type VI secretion system protein VasG [K11907]
